# De Novo Triacylglycerol Biosynthesis TG(22:0/22:6(4Z,7Z,10Z,13Z,16Z,19Z)/24:0) (SMP0092300, PW093321)

Organism: Rattus norvegicus
Category: Metabolic

## Reactions and transport
1. NADH + Dihydroxyacetone phosphate + Hydrogen Ion => NAD + Glycerol 3-phosphate; catalyst: Glycerol-3-phosphate dehydrogenase [NAD(+)], cytoplasmic (Gpd1l)
2. Docosanoyl-CoA + Glycerol 3-phosphate => Coenzyme A + LPA(22:0/0:0); catalyst: Glycerol-3-phosphate acyltransferase 2, mitochondrial (Gpat2)
3. Transport: LPA(22:0/0:0) [Mitochondrial Outer Membrane] => LPA(22:0/0:0) [Endoplasmic Reticulum Membrane]
4. Docosahexaenoyl-CoA + LPA(22:0/0:0) => Coenzyme A + PA(22:0/22:6(4Z,7Z,10Z,13Z,16Z,19Z)); catalyst: 1-acylglycerol-3-phosphate O-acyltransferase 1
5. Water + PA(22:0/22:6(4Z,7Z,10Z,13Z,16Z,19Z)) => DG(22:0/22:6(4Z,7Z,10Z,13Z,16Z,19Z)/0:0) + Phosphate; catalyst: Lipin 2
6. Tetracosanoyl-CoA + DG(22:0/22:6(4Z,7Z,10Z,13Z,16Z,19Z)/0:0) => Coenzyme A + TG(22:0/22:6(4Z,7Z,10Z,13Z,16Z,19Z)/24:0); catalyst: Diacylglycerol O-acyltransferase (Dgat1)

## Linked pathways
Glycolysis via Dihydroxyacetone phosphate

## Proteins
Glycerol-3-phosphate dehydrogenase [NAD(+)] (Gpd1l, D3ZAP9); Glycerol-3-phosphate acyltransferase 2, mitochondrial (Gpat2, D3ZI76); 1-acylglycerol-3-phosphate O-acyltransferase 1; Lipin 2; Diacylglycerol O-acyltransferase 1 (Dgat1, Q9ERM3)

## Metabolites
Coenzyme A; DG(22:0/22:6(4Z,7Z,10Z,13Z,16Z,19Z)/0:0); Dihydroxyacetone phosphate; Docosahexaenoyl-CoA; Docosanoyl-CoA; Glycerol 3-phosphate; Hydrogen Ion; LPA(22:0/0:0); NAD; NADH; PA(22:0/22:6(4Z,7Z,10Z,13Z,16Z,19Z)); Phosphate; TG(22:0/22:6(4Z,7Z,10Z,13Z,16Z,19Z)/24:0); Tetracosanoyl-CoA; Water

## Summary
A triglyceride (TG, triacylglycerol, TAG, or triacylglyceride) is an ester derived from glycerol and three fatty acids. Triglycerides are the main constituents of body fat in humans and other animals, as well as vegetable fat. They are also present in the blood to enable the bidirectional transference of adipose fat and blood glucose from the liver, and are a major component of human skin oils (Wikipedia). De novo biosynthesis of triglycerides is also known as the phosphatidic acid pathway, and it is mainly associated with the liver and adipose tissue. All membrane-localized enzymes are coloured dark green in the image. First, dihydroxyacetone phosphate (or glycerone phosphate) from glycolysis is used by the cytosolic enzyme glycerol-3-phosphate dehydrogenase [NAD(+)] to synthesize sn-glycerol 3-phosphate. Second, the mitochondrial outer membrane enzyme glycerol-3-phosphate acyltransferase esterifies an acyl-group to the sn-1 position of sn-glycerol 3-phosphate to form 1-acyl-sn-glycerol 3-phosphate (lysophosphatidic acid or LPA). The next three steps are localized to the endoplasmic reticulum membrane. The enzyme 1-acyl-sn-glycerol-3-phosphate acyltransferase converts LPA into phosphatidic acid (1,2-diacyl-sn-glycerol 3-phosphate) by esterifying an acyl-group to the sn-2 position of the glycerol backbone. Next, magnesium-dependent phosphatidate phosphatase catalyzes the conversion of phosphatidic acid into diacylglycerol. Last, the enzyme diacylglycerol O-acyltransferase synthesizes triacylglycerol from diacylglycerol and a fatty acyl-CoA.